reduced_model_S5 (LewisLabUCSD/iCHO3K): HEPARAN SULFATE DEGRADATION
Organism: an organism or community that the file does not name
27 reactions and 8 genes.

1. heparan sulfate proteoglycan protease, lysosome (endosome)
   h2o + heparan sulfate proteoglycan -> protein-linked serine residue (glycosaminoglycan attachment site) + heparan sulfate, free chain  (lysosome)

2. N-acetylglucosamine-6-sulfatase, lysosomal
   h2o + heparan sulfate, free chain <-> H+ + sulfate + heparan sulfate, degradation product 1  (lysosome)
   Genes: Gns

3. heparan-N-sulfatase, lysosomal
   h2o + heparan sulfate, degradation product 1 -> H+ + sulfate + heparan sulfate, degradation product 2  (lysosome)
   Genes: Sgsh

4. heparan-glucosaminide N-acetyltransferase, lysosomal
   acetyl-coa [cytosol] + heparan sulfate, degradation product 2 [lysosome] -> CoA [cytosol] + H+ [lysosome] + heparan sulfate, degradation product 3 [lysosome]
   Genes: Hgsnat

5. alpha-N-acetylglucosaminidase, lysosomal
   h2o + heparan sulfate, degradation product 3 -> n-acetyl-d-glucosamine + heparan sulfate, degradation product 4  (lysosome)
   Genes: Naglu

6. alpha-L-iduronidase, lysosomal
   h2o + heparan sulfate, degradation product 4 -> l-iduronate + heparan sulfate, degradation product 5  (lysosome)
   Genes: Idua

7. N-acetylglucosamine-6-sulfatase, lysosomal
   h2o + heparan sulfate, degradation product 5 <-> H+ + sulfate + heparan sulfate, degradation product 6  (lysosome)
   Genes: Gns

8. heparan-N-sulfatase, lysosomal
   h2o + heparan sulfate, degradation product 6 -> H+ + sulfate + heparan sulfate, degradation product 7  (lysosome)
   Genes: Sgsh

9. heparan-glucosaminide N-acetyltransferase, lysosomal
   acetyl-coa [cytosol] + heparan sulfate, degradation product 7 [lysosome] -> CoA [cytosol] + H+ [lysosome] + heparan sulfate, degradation product 8 [lysosome]
   Genes: Hgsnat

10. alpha-N-acetylglucosaminidase, lysosomal
   h2o + heparan sulfate, degradation product 8 -> n-acetyl-d-glucosamine + heparan sulfate, degradation product 9  (lysosome)
   Genes: Naglu

11. beta-glucuronidase, lysosomal
   h2o + heparan sulfate, degradation product 9 -> d-glucuronate + heparan sulfate, degradation product 10  (lysosome)
   Genes: Hpse or Gusb

12. N-acetylglucosamine-3-sulfatase, lysosomal
   h2o + heparan sulfate, degradation product 10 <-> H+ + sulfate + heparan sulfate, degradation product 11  (lysosome)

13. N-acetylglucosamine-6-sulfatase, lysosomal
   h2o + heparan sulfate, degradation product 11 <-> H+ + sulfate + heparan sulfate, degradation product 12  (lysosome)
   Genes: Gns

14. heparan-N-sulfatase, lysosomal
   h2o + heparan sulfate, degradation product 12 -> H+ + sulfate + heparan sulfate, degradation product 13  (lysosome)
   Genes: Sgsh

15. heparan-glucosaminide N-acetyltransferase, lysosomal
   acetyl-coa [cytosol] + heparan sulfate, degradation product 13 [lysosome] -> CoA [cytosol] + H+ [lysosome] + heparan sulfate, degradation product 14 [lysosome]
   Genes: Hgsnat

16. alpha-N-acetylglucosaminidase, lysosomal
   h2o + heparan sulfate, degradation product 14 -> n-acetyl-d-glucosamine + heparan sulfate, degradation product 15  (lysosome)
   Genes: Naglu

17. iduronate-2-sulfatase, lysosomal
   h2o + heparan sulfate, degradation product 15 -> H+ + sulfate + heparan sulfate, degradation product 16  (lysosome)
   Genes: Ids

18. alpha-L-iduronidase, lysosomal
   h2o + heparan sulfate, degradation product 16 -> l-iduronate + heparan sulfate, degradation product 17  (lysosome)
   Genes: Idua

19. N-acetylglucosamine-3-sulfatase, lysosomal
   h2o + heparan sulfate, degradation product 17 <-> H+ + sulfate + heparan sulfate, degradation product 18  (lysosome)

20. heparan-N-sulfatase, lysosomal
   h2o + heparan sulfate, degradation product 18 -> H+ + sulfate + heparan sulfate, degradation product 19  (lysosome)
   Genes: Sgsh

21. heparan-glucosaminide N-acetyltransferase, lysosomal
   acetyl-coa [cytosol] + heparan sulfate, degradation product 19 [lysosome] -> CoA [cytosol] + H+ [lysosome] + heparan sulfate, degradation product 20 [lysosome]
   Genes: Hgsnat

22. alpha-N-acetylglucosaminidase, lysosomal
   h2o + heparan sulfate, degradation product 20 -> n-acetyl-d-glucosamine + heparan sulfate, degradation product 21  (lysosome)
   Genes: Naglu

23. iduronate-2-sulfatase, lysosomal
   h2o + heparan sulfate, degradation product 21 -> H+ + sulfate + heparan sulfate, degradation product 22  (lysosome)
   Genes: Ids

24. alpha-L-iduronidase, lysosomal
   h2o + heparan sulfate, degradation product 22 -> l-iduronate + heparan sulfate, degradation product 23  (lysosome)
   Genes: Idua

25. N-acetylglucosamine-3-sulfatase, lysosomal
   h2o + heparan sulfate, degradation product 23 <-> H+ + sulfate + heparan sulfate, degradation product 24  (lysosome)

26. alpha-N-acetylglucosaminidase, lysosomal
   h2o + heparan sulfate, degradation product 24 -> n-acetyl-d-glucosamine + heparan sulfate, degradation product 25  (lysosome)
   Genes: Naglu

27. degradation of proteoglycan linkage region, lysosomal
   3 h2o + heparan sulfate, degradation product 25 -> 2 d-galactose + d-glucuronate + aldehydo-d-xylose  (lysosome)

Genes: Hpse, Gusb, Naglu, Sgsh, Hgsnat, Idua, Ids, Gns